Cardiolipin Biosynthesis CL(18:0/18:0/18:1(9Z)/22:6(4Z,7Z,10Z,13Z,16Z,19Z)) (SMP0028048, PW028925)

Organism: Homo sapiens
Category: Metabolite Pathway / Metabolic

Summary:
Cardiolipin (CL) is an important component of the inner mitochondrial membrane where it constitutes about 20% of the total lipid composition. It is essential for the optimal function of numerous enzymes that are involved in mitochondrial energy metabolism. (Wikipedia) Cardiolipin biosynthesis occurs mainly in the mitochondria, but there also exists an alternative synthesis route for CDP-diacylglycerol that takes place in the endoplasmic reticulum. This second route may supplement this pathway. All membrane-localized enzymes are coloured dark green in the image. First, dihydroxyacetone phosphate (or glycerone phosphate) from glycolysis is used by the cytosolic enzyme glycerol-3-phosphate dehydrogenase [NAD(+)] to synthesize sn-glycerol 3-phosphate. Second, the mitochondrial outer membrane enzyme glycerol-3-phosphate acyltransferase esterifies an acyl-group to the sn-1 position of sn-glycerol 3-phosphate to form 1-acyl-sn-glycerol 3-phosphate (lysophosphatidic acid or LPA). Third, the enzyme 1-acyl-sn-glycerol-3-phosphate acyltransferase converts LPA into phosphatidic acid (PA or 1,2-diacyl-sn-glycerol 3-phosphate) by esterifying an acyl-group to the sn-2 position of the glycerol backbone. PA is then transferred to the inner mitochondrial membrane to continue cardiolipin synthesis. Fourth, magnesium-dependent phosphatidate cytidylyltransferase catalyzes the conversion of PA into CDP-diacylglycerol. Fifth, CDP-diacylglycerol--glycerol-3-phosphate 3-phosphatidyltransferase synthesizes phosphatidylglycerophosphate (PGP). Sixth, phosphatidylglycerophosphatase and protein-tyrosine phosphatase dephosphorylates PGP to form phosphatidylglycerol (PG). Last, cardiolipin synthase catalyzes the synthesis of cardiolipin by transferring a phosphatidyl group from a second CDP-diacylglycerol to PG. It requires a divalent metal cation cofactor.

Proteins:
Phosphatidate cytidylyltransferase 2 (CDS2, O95674); Cardiolipin synthase (CRLS1, Q9UJA2); CDP-diacylglycerol--glycerol-3-phosphate 3-phosphatidyltransferase, mitochondrial (PGS1, Q32NB8); Glycerol-3-phosphate acyltransferase 1, mitochondrial (GPAM, Q9HCL2); Glycerol-3-phosphate dehydrogenase [NAD(+)], cytoplasmic (GPD1, P21695); Phosphatidylglycerophosphatase and protein-tyrosine phosphatase 1 (PTPMT1, Q8WUK0); 1-acyl-sn-glycerol-3-phosphate acyltransferase epsilon (AGPAT5, Q9NUQ2)

Metabolites:
CDP-DG(18:0/18:0); CDP-DG(18:1(9Z)/22:6(4Z,7Z,10Z,13Z,16Z,19Z)); CL(18:0/18:0/18:1(9Z)/22:6(4Z,7Z,10Z,13Z,16Z,19Z)); Coenzyme A; Cytidine monophosphate; Cytidine triphosphate; Dihydroxyacetone phosphate; Glycerol 3-phosphate; Hydrogen Ion; LPA(18:0/0:0); NAD; NADH; PA(18:0/18:0); PG(18:0/18:0); PGP(18:0/18:0); Phosphate; Pyrophosphate; Stearoyl-CoA; Water

Reactions and transport:
1. NADH + Dihydroxyacetone phosphate + Hydrogen Ion => NAD + Glycerol 3-phosphate; enzyme: Glycerol-3-phosphate dehydrogenase [NAD(+)], cytoplasmic (GPD1)
2. Stearoyl-CoA + Glycerol 3-phosphate => Coenzyme A + LPA(18:0/0:0); enzyme: Glycerol-3-phosphate acyltransferase 1, mitochondrial (GPAM)
3. Stearoyl-CoA + LPA(18:0/0:0) => Coenzyme A + PA(18:0/18:0); enzyme: 1-acyl-sn-glycerol-3-phosphate acyltransferase epsilon (AGPAT5)
4. Cytidine triphosphate + PA(18:0/18:0) => Pyrophosphate + CDP-DG(18:0/18:0); enzyme: Phosphatidate cytidylyltransferase 2 (CDS2); EC 2.7.7.41
5. CDP-DG(18:0/18:0) + Glycerol 3-phosphate => Cytidine monophosphate + PGP(18:0/18:0); enzyme: CDP-diacylglycerol--glycerol-3-phosphate 3-phosphatidyltransferase, mitochondrial (PGS1); EC 2.7.8.5
6. Water + PGP(18:0/18:0) => PG(18:0/18:0) + Phosphate; enzyme: Phosphatidylglycerophosphatase and protein-tyrosine phosphatase 1 (PTPMT1)
7. PG(18:0/18:0) + CDP-DG(18:1(9Z)/22:6(4Z,7Z,10Z,13Z,16Z,19Z)) => Cytidine monophosphate + CL(18:0/18:0/18:1(9Z)/22:6(4Z,7Z,10Z,13Z,16Z,19Z)); enzyme: Cardiolipin synthase (CRLS1)

Linked pathways:
Glycolysis via Dihydroxyacetone phosphate

References:
PMID 16678169, PMID 21173190, PMID 22409430, PMID 18238778, PMID 16460752, PMID 24549054, PMID 7772607, PMID 14702039, PMID 17974005